Pyruvate metabolism in Parafrankia sp. EUN1f
Subsystem of 102897.3_CoreModel (segrelab/GEM-utilities), a genome-scale metabolic model of Parafrankia sp. EUN1f. It holds 6 reactions and 7 genes.
The model file names no subsystems; reactions are grouped by the subsystem or pathway that their identifiers have in BiGG, VMH, KEGG or MetaCyc, so a group may be only a fragment of its pathway.

reaction | equation | compartment | EC | gene rule | PMID
phosphate:oxaloacetate carboxy-lyase (adding phosphate;phosphoenolpyruvate-forming) | Phosphate + Oxaloacetate + H+ <-> H2O + CO2 + Phosphoenolpyruvate | cytosol | 4.1.1.31 | fig|102897.3.peg.2872 | -
ATP:pyruvate,water phosphotransferase | H2O + ATP + Pyruvate <-> Phosphate + AMP + Phosphoenolpyruvate + 3 H+ | cytosol | 2.7.9.2 | fig|102897.3.peg.6924 | -
(R)-Lactate:NAD+ oxidoreductase | NAD + D-Lactate <-> NADH + Pyruvate + H+ | cytosol | 1.1.1.28 | fig|102897.3.peg.454 or fig|102897.3.peg.454 | -
(S)-malate:NAD+ oxidoreductase (decarboxylating) | NAD + L-Malate <-> NADH + CO2 + Pyruvate | cytosol | 1.1.1.39, 1.1.1.38 | fig|102897.3.peg.1902 | -
(S)-Malate:NADP+ oxidoreductase(oxaloacetate-decarboxylating) | NADP + L-Malate <-> NADPH + CO2 + Pyruvate | cytosol | 1.1.1.40 | fig|102897.3.peg.6852 and fig|102897.3.peg.857 | -
acetyl-CoA:glyoxylate C-acetyltransferase (thioester-hydrolysing, carboxymethyl-forming) | CoA + H+ + L-Malate <-> H2O + Acetyl-CoA + Glyoxalate | cytosol | 2.3.3.9, 4.1.3.2 | fig|102897.3.peg.3529 | -

Genes: fig|102897.3.peg.6924, fig|102897.3.peg.2872, fig|102897.3.peg.454, fig|102897.3.peg.1902, fig|102897.3.peg.6852, fig|102897.3.peg.857, fig|102897.3.peg.3529